One subsystem of KBase model GCF_000183135.1, a genome-scale metabolic model of Paludibacter propionicigenes WB4: 7 reactions and 5 genes.
The model file names no subsystems; reactions are grouped by the subsystem or pathway that their identifiers have in BiGG, VMH, KEGG or MetaCyc, so a group may be only a fragment of its pathway.

- ATP + D-Tagatose 6-phosphate <=> ADP + H+ + D-Tagatose 1,6-biphosphate in the cytosol. ATP:D-tagatose-6-phosphate 1-phosphotransferase (EC 2.7.1.11, 2.7.1.144, 2.7.1.56), encoded by PALPR_RS13925. KEGG R03236.
- UDP-glucose <=> UDP-galactose in the cytosol. UDPglucose 4-epimerase (EC 5.1.3.2), encoded by PALPR_RS05370. KEGG R00291.
- H2O + Stachyose => Galactose + Melitose in the cytosol. a-galactosidase (stachyose) (EC 3.2.1.22), encoded by PALPR_RS09080 and PALPR_RS08130. KEGG R06152.
- H2O + Melibiose <=> D-Glucose + Galactose in the cytosol. melibiose galactohydrolase (EC 3.2.1.22), encoded by PALPR_RS09080 and PALPR_RS08130. KEGG R06091.
- ATP + Galactose <=> ADP + H+ + D-Galactose 1-phosphate in the cytosol. ATP:D-galactose 1-phosphotransferase (EC 2.7.1.6), encoded by PALPR_RS10695. KEGG R01092.
- H2O + Melitose => Sucrose + Galactose in the cytosol. Raffinose galactohydrolase (EC 3.2.1.22), encoded by PALPR_RS09080 and PALPR_RS08130. KEGG R06070.
- H2O + Manninotriose => Galactose + Melibiose in the cytosol. rxn03838 (EC 3.2.1.22), encoded by PALPR_RS09080 and PALPR_RS08130. KEGG R06096.

Subsystem: Galactose metabolism